Nucleotide salvage pathway in Enterococcus faecium EnGen0323
Subsystem of AGORA2 Enterococcus faecium EnGen0323, a genome-scale metabolic model of Enterococcus faecium EnGen0323, version 2.01. It holds 4 reactions and 7 genes.

1. Adenine Phosphoribosyltransferase, EC 2.4.2.7, 2.4.2.8
   Adenine + 5-Phospho-alpha-D-ribose 1-diphosphate → AMP + Diphosphate  (cytosol)
   Genes: E6A31_RS06125 [WP_002295813.1] or UKO_RS17735

2. Guanine Phosphoribosyltransferase, EC 2.4.2.22, 2.4.2.7, 2.4.2.8
   Guanine + 5-Phospho-alpha-D-ribose 1-diphosphate → GMP + Diphosphate  (cytosol)
   Genes: UKO_RS13900

3. Hypoxanthine Phosphoribosyltransferase (Hypoxanthine), EC 2.4.2.8
   Hypoxanthine + 5-Phospho-alpha-D-ribose 1-diphosphate → IMP + Diphosphate  (cytosol)
   Genes: UKO_RS13900

4. uracil phosphoribosyltransferase, EC 2.4.2.9
   5-Phospho-alpha-D-ribose 1-diphosphate + uracil → Diphosphate + UMP  (cytosol)
   Genes: (WP_002294855.1 or upp [WP_002294095.1] or UKO_RS17525 or UKO_RS09400) and UKO_RS17525

Genes: E6A31_RS06125, UKO_RS17735, UKO_RS13900, WP_002294855.1, upp, UKO_RS17525, UKO_RS09400